One subsystem of AGORA2 Staphylococcus aureus subsp aureus CGS01, a genome-scale metabolic model of Staphylococcus aureus subsp aureus CGS01, version 2.01: 4 reactions and 3 genes.

1. Aminobutyraldehyde Dehydrogenase, EC 1.2.1.-, 1.2.1.19, 1.2.1.3
   4-Aminobutanal + H2O + NAD+ -> 4-Aminobutanoate + 2 H+ + NADH  (cytosol)
   Genes: CGSSA01_RS24460 or CGSSA01_RS27940
   Rhea 19108; KEGG R02549; MetaNetX MNXR95191

2. 4-Aminobutyraldehyde:nad[c]+ oxidoreductase, EC 1.2.1.3
   4-Aminobutanal + H2O + NADP+ <-> 4-Aminobutanoate + 2 H+ + NADPH  (cytosol)
   Genes: CGSSA01_RS24460 or CGSSA01_RS27940
   MetaNetX MNXR14923

3. Aspartate 1-Decarboxylase, EC 4.1.1.11, 4.1.1.15
   L-aspartate + H+ -> beta-alanine + CO2  (cytosol)
   Genes: 543539.3.1628.peg
   Rhea 19500; KEGG R00489; MetaNetX MNXR96077

4. Beta-Aminopropion Aldehyde:NAD+ Oxidoreductase
   beta-Aminopropion aldehyde + H2O + NAD+ -> beta-alanine + 2 H+ + NADH  (cytosol)
   Genes: CGSSA01_RS27940 or CGSSA01_RS24460
   MetaNetX MNXR95891

Subsystem: Beta-alanine metabolism